One subsystem of etl1_transposed_filled_constrained (YahyaFarooqi/AntiGEM), a genome-scale metabolic model of Bacillus subtilis subsp. subtilis str. 168: 12 reactions and 13 genes.
The model file names no subsystems; reactions are grouped by the subsystem or pathway that their identifiers have in BiGG, VMH, KEGG or MetaCyc, so a group may be only a fragment of its pathway.

1. 3-deoxy-D-arabino-heptulosonate 7-phosphate synthetase, EC 2.5.1.54
   D-Erythrose 4-phosphate + H2O + Phosphoenolpyruvate → 2-Dehydro-3-deoxy-D-arabino-heptonate 7-phosphate + Phosphate  (cytosol)
   Genes: aroX [BSU29750]

2. 3-dehydroquinate synthase, EC 4.2.3.4
   2-Dehydro-3-deoxy-D-arabino-heptonate 7-phosphate → 3-Dehydroquinate + Phosphate  (cytosol)
   Genes: aroB [BSU22700]

3. 3-dehydroquinate dehydratase, irreversible, EC 4.2.1.10
   3-Dehydroquinate ⇌ 3-Dehydroshikimate + H2O  (cytosol)
   Genes: aroC [BSU23080]

4. Shikimate dehydrogenase, EC 1.1.1.25, 1.1.1.282
   3-Dehydroshikimate + H+ + NADPH ⇌ NADP+ + Shikimate  (cytosol)
   Genes: aroE [BSU25660]

5. Shikimate kinase, EC 2.7.1.71
   ATP + Shikimate → ADP + H+ + Shikimate 5-phosphate  (cytosol)
   Genes: aroK [BSU03150]

6. 3-phosphoshikimate 1-carboxyvinyltransferase, EC 2.5.1.19
   Phosphoenolpyruvate + Shikimate 5-phosphate ⇌ 5-O-(1-Carboxyvinyl)-3-phosphoshikimate + Phosphate  (cytosol)
   Genes: aroA [BSU22600]

7. Chorismate synthase, EC 4.2.3.5
   5-O-(1-Carboxyvinyl)-3-phosphoshikimate → Chorismate + Phosphate  (cytosol)
   Genes: aroF [BSU22710]

8. Chorismate mutase, EC 5.4.99.5
   Chorismate → Prephenate  (cytosol)
   Genes: aroH [BSU22690] or thrR [BSU27910] or aroX [BSU29750]

9. Prephenate dehydrogenase, EC 1.3.1.12
   NAD+ + Prephenate → 3-(4-Hydroxyphenyl)pyruvate + CO2 + NADH  (cytosol)
   Genes: tyrA [BSU22610]

10. Tyrosine transaminase, EC 2.6.1.57, 2.6.1.5, 2.6.1.9, 2.6.1.1
   2-Oxoglutarate + L-Tyrosine ⇌ 3-(4-Hydroxyphenyl)pyruvate + L-Glutamate  (cytosol)
   Genes: hisC [BSU22620] or hisH [BSU34890]

11. Phenylalanine transaminase, EC 2.6.1.57, 2.6.1.5, 2.6.1.9, 2.6.1.1
   2-Oxoglutarate + L-Phenylalanine ⇌ L-Glutamate + Phenylpyruvate  (cytosol)
   Genes: hisC [BSU22620] or hisH [BSU34890]

12. Prephenate dehydratase, EC 4.2.1.91, 4.2.1.51
   H+ + Prephenate → CO2 + H2O + Phenylpyruvate  (cytosol)
   Genes: pheA [BSU27900]

Genes: aroX, aroH, thrR, aroF, aroC, aroB, hisC, hisH, tyrA, pheA, aroE, aroK, aroA

Subsystem: Tyrosine, Tryptophan, and Phenylalanine Metabolism